Pathway: Protein export - Bacillus sp. BD59S
KEGG pathway babd03060
Organism: Bacillus sp. BD59S (Prokaryotes > Bacteria > Bacilli > Bacillus)
Genes are placed on KEGG's reference pathway by orthology. The organism may not use every step.
Only part of this genome's gene assignments is listed here.
Class: Genetic Information Processing > Folding, sorting and degradation

[Genes]
* EKQ63_03475: ArsA family ATPase [K01551; EC 7.3.2.7, 7.3.-.-]
* ffs (EKQ63_01915): signal recognition particle 4.5S RNA [K01983]
* secE (EKQ63_02305): preprotein translocase subunit SecE [K03073]
* secG (EKQ63_27090): preprotein translocase subunit SecG [K03075]
* secY (EKQ63_02485): preprotein translocase subunit SecY [K03076]
* secY (EKQ63_14495): preprotein translocase subunit SecY [K03076]
* ftsY (EKQ63_20460): fused signal recognition particle receptor [K03110]
* tatA (EKQ63_12270): sec-independent protein translocase protein TatA [K03116]
* tatC (EKQ63_12275): sec-independent protein translocase protein TatC [K03118]
* yajC (EKQ63_23615): preprotein translocase subunit YajC [K03210]
* secDF (EKQ63_23590): SecD/SecF fusion protein [K12257]
